Cyanoamino acid metabolism - Halorubrum sp. CBA1229
KEGG pathway halq00460
Organism: Halorubrum sp. CBA1229 (Prokaryotes > Archaea > Methanobacteriota > Halorubrum)
Projected from a reference pathway through KEGG orthologs, so not all of it need apply to this organism.
Class: Metabolism > Metabolism of other amino acids

[Reactions]
  L-Asparagine => L-Aspartate. L-Asparagine + H2O <=> L-Aspartate + Ammonia (R00485, EC 3.5.1.1). Catalysed by L-asparaginase: Hrr1229_009510; L-asparaginase / beta-aspartyl-peptidase: Hrr1229_009035.
  3-Cyano-L-alanine => gamma-Glutamyl-beta-cyanoalanine. 3-Cyano-L-alanine + L-Glutamate <=> gamma-Glutamyl-beta-cyanoalanine + H2O (R03970, EC 2.3.2.2). Catalysed by gamma-glutamyltranspeptidase / glutathione hydrolase: ggt (Hrr1229_011940).
  3-Aminopropiononitrile => gamma-Glutamyl-beta-aminopropiononitrile. 3-Aminopropiononitrile + L-Glutamate <=> gamma-Glutamyl-beta-aminopropiononitrile + H2O (R03971, EC 2.3.2.2). Catalysed by gamma-glutamyltranspeptidase / glutathione hydrolase: ggt.
  Glycine <=> L-Serine. 5,10-Methylenetetrahydrofolate + Glycine + H2O <=> Tetrahydrofolate + L-Serine (R00945, EC 2.1.2.1). Catalysed by glycine hydroxymethyltransferase: Hrr1229_009895.
